Lactobacillus gasseri strain 494_LGAS (Tjmoutinho/Lactobacillus): Reactions with no subsystem (part 1 of 2)
Organism: Lactobacillus gasseri
252 reactions and 238 genes.

reaction | equation | compartment | EC | gene rule | PMID
rxn00390_c: N-Acyl-L-aspartate amidohydrolase | H2O + N-Acyl-L-aspartate <-> L-Aspartate + Carboxylic acid | cytosol | 3.5.1.15 | 1596__SBML_DOT!SBML_DOT__peg_._1158 or 1596__SBML_DOT!SBML_DOT__peg_._1702 or 1596__SBML_DOT!SBML_DOT__peg_._388 | -
rxn12637_c: aminopeptidase | H2O + gly-asp-L <-> Glycine + L-Aspartate | cytosol | 3.4.13.18 | (1596__SBML_DOT!SBML_DOT__peg_._1757 or 1596__SBML_DOT!SBML_DOT__peg_._2940 or 1596__SBML_DOT!SBML_DOT__peg_._661) or (1596__SBML_DOT!SBML_DOT__peg_._645 or 1596__SBML_DOT!SBML_DOT__peg_._720) | -
rxn12846_c: Gly-Phe aminopeptidase | H2O + Gly-Phe <-> Glycine + L-Phenylalanine | cytosol | 3.4.11.2 | (1596__SBML_DOT!SBML_DOT__peg_._1757 or 1596__SBML_DOT!SBML_DOT__peg_._2940 or 1596__SBML_DOT!SBML_DOT__peg_._661) or (1596__SBML_DOT!SBML_DOT__peg_._645 or 1596__SBML_DOT!SBML_DOT__peg_._720) | -
rxn12641_c: aminopeptidase | H2O + L-alanylglycine <-> Glycine + L-Alanine | cytosol | 3.4.13.18 | (1596__SBML_DOT!SBML_DOT__peg_._1757 or 1596__SBML_DOT!SBML_DOT__peg_._2940 or 1596__SBML_DOT!SBML_DOT__peg_._661) or (1596__SBML_DOT!SBML_DOT__peg_._645 or 1596__SBML_DOT!SBML_DOT__peg_._720) | -
rxn12847_c: Gly-Try aminopeptidase | H2O + Gly-Tyr <-> Glycine + L-Tyrosine | cytosol | 3.4.11.2 | (1596__SBML_DOT!SBML_DOT__peg_._1757 or 1596__SBML_DOT!SBML_DOT__peg_._2940 or 1596__SBML_DOT!SBML_DOT__peg_._661) or (1596__SBML_DOT!SBML_DOT__peg_._645 or 1596__SBML_DOT!SBML_DOT__peg_._720) | -
rxn12646_c: aminopeptidase | H2O + Gly-Gln <-> Glycine + L-Glutamine | cytosol | 3.4.13.18 | (1596__SBML_DOT!SBML_DOT__peg_._1757 or 1596__SBML_DOT!SBML_DOT__peg_._2940 or 1596__SBML_DOT!SBML_DOT__peg_._661) or (1596__SBML_DOT!SBML_DOT__peg_._645 or 1596__SBML_DOT!SBML_DOT__peg_._720) | -
rxn12844_c: Gly-Cys aminopeptidase | H2O + Gly-Cys <-> Glycine + L-Cysteine | cytosol | 3.4.11.2 | (1596__SBML_DOT!SBML_DOT__peg_._1757 or 1596__SBML_DOT!SBML_DOT__peg_._2940 or 1596__SBML_DOT!SBML_DOT__peg_._661) or (1596__SBML_DOT!SBML_DOT__peg_._645 or 1596__SBML_DOT!SBML_DOT__peg_._720) | -
rxn12634_c: methionyl aminopeptidase | H2O + gly-glu-L <-> L-Glutamate + Glycine | cytosol | - | (1596__SBML_DOT!SBML_DOT__peg_._1757 or 1596__SBML_DOT!SBML_DOT__peg_._2940 or 1596__SBML_DOT!SBML_DOT__peg_._661) or (1596__SBML_DOT!SBML_DOT__peg_._645 or 1596__SBML_DOT!SBML_DOT__peg_._720) | -
rxn01210_c: 10-Formyltetrahydrofolate:L-glutamate ligase (ADP-forming) | ATP + L-Glutamate + 10-Formyltetrahydrofolate -> ADP + Phosphate + H+ + 10-Formyl-THF-L-glutamate | cytosol | 6.3.2.12, 6.3.2.17 | 1596__SBML_DOT!SBML_DOT__peg_._878 and 1596__SBML_DOT!SBML_DOT__peg_._878 | -
rxn12640_c: methionyl aminopeptidase | H2O + ala-L-glu-L <-> L-Glutamate + L-Alanine | cytosol | - | (1596__SBML_DOT!SBML_DOT__peg_._1757 or 1596__SBML_DOT!SBML_DOT__peg_._2940 or 1596__SBML_DOT!SBML_DOT__peg_._661) or (1596__SBML_DOT!SBML_DOT__peg_._645 or 1596__SBML_DOT!SBML_DOT__peg_._720) | -
rxn02339_c: 4-Hydroxy-L-glutamate:2-oxoglutarate aminotransferase | 2-Oxoglutarate + 4-Hydroxy-L-glutamate <-> L-Glutamate + 4-Hydroxy-2-oxoglutarate | cytosol | 2.6.1.23 | 1596__SBML_DOT!SBML_DOT__peg_._3234 or 1596__SBML_DOT!SBML_DOT__peg_._3301 | -
rxn00181_c: ATP:L-glutamate 1-phosphotransferase | ATP + L-Glutamate + H+ <-> ADP + L-Glutamyl 1-phosphate | cytosol | 2.7.2.13 | 1596__SBML_DOT!SBML_DOT__peg_._798 | -
bio1: GramPositiveBiomass auto biomass | 41.2914 ATP + 0.00793966 NAD + 0.00793966 NADP + 0.00793966 CoA + 0.00793966 FAD + 0.00793966 Pyridoxal phosphate + 0.00793966 S-Adenosyl-L-methionine + 0.261005 L-Glutamate + 0.00793966 Heme + 0.00793966 Mn2+ + 0.409331 Glycine + 0.00793966 Zn2+ + 0.267561 L-Alanine + 0.0424026 GTP + 0.323695 L-Lysine + 0.148326 L-Aspartate + 0.00793966 GSH + 0.00793966 Sulfate + 0.193398 L-Arginine + 0.0261242 CTP + 0.261005 L-Glutamine + 0.216753 L-Serine + 0.00793966 TPP + 0.00793966 Cu2+ + 0.113498 L-Methionine + 0.0282247 UTP + 0.00793966 Ca2+ + 0.0544956 L-Tryptophan + 0.176189 L-Phenylalanine + 41.257 H+ + 0.11104 L-Tyrosine + 0.056954 L-Cysteine + 0.00793966 Tetrahydrofolate + 0.00793966 Cl- + 0.34746 L-Leucine + 0.017613 dATP + 0.00793966 Putrescine + 0.0819482 L-Histidine + 0.161028 L-Proline + 0.148326 L-Asparagine + 0.00793966 Co2+ + 0.307716 L-Valine + 0.186842 L-Threonine + 0.00793966 Calomide + 0.00793966 10-Formyltetrahydrofolate + 0.00793966 K+ + 0.00793966 Riboflavin + 0.00926474 dGTP + 0.00793966 Mg + 0.00793966 Spermidine + 0.270429 L-Isoleucine + 0.00793966 5-Methyltetrahydrofolate + 0.00926474 dCTP + 0.017613 TTP + 0.00793966 Siroheme + 0.00180606 Bactoprenyl diphosphate + 0.00793966 Fe2+ + 0.00793966 fe3 + 0.00180606 tcam + 0.00793966 ACP + 0.00793966 2-Demethylmenaquinone 8 + 0.00793966 Menaquinone 8 + 0.00858713 phosphatidylethanolamine dioctadecanoyl + 0.00858713 Phosphatidylglycerol dioctadecanoyl + 0.00793966 Ubiquinone-8 + 0.00180606 Peptidoglycan polymer (n subunits) + 0.00180606 glycerol teichoic acid (n=45), linked, unsubstituted + 0.00180606 glycerol teichoic acid (n=45), linked, D-ala substituted + 0.00180606 glycerol teichoic acid (n=45), linked, glucose substituted + 0.00858713 Diisoheptadecanoylphosphatidylethanolamine + 0.00858713 Dianteisoheptadecanoylphosphatidylethanolamine + 0.00858713 Diisoheptadecanoylphosphatidylglycerol + 0.00858713 Dianteisoheptadecanoylphosphatidylglycerol + 0.00180606 Stearoyllipoteichoic acid (n=24), linked, unsubstituted + 0.00180606 Isoheptadecanoyllipoteichoic acid (n=24), linked, unsubstituted + 0.00180606 Anteisoheptadecanoyllipoteichoic acid (n=24), linked, unsubstituted + 0.00180606 Stearoyllipoteichoic acid (n=24), linked, glucose substituted + 0.00180606 Isoheptadecanoyllipoteichoic acid (n=24), linked, glucose substituted + 0.00180606 Anteisoheptadecanoyllipoteichoic acid (n=24), linked, glucose substituted + 0.00180606 Stearoyllipoteichoic acid (n=24), linked, N-acetyl-D-glucosamine + 0.00180606 Isoheptadecanoyllipoteichoic acid (n=24), linked, N-acetyl-D-glucosamine + 0.00180606 Anteisoheptadecanoyllipoteichoic acid (n=24), linked, N-acetyl-D-glucosamine + 0.00180606 Stearoyllipoteichoic acid (n=24), linked, D-alanine substituted + 0.00180606 Isoheptadecanoyllipoteichoic acid (n=24), linked, D-alanine substituted + 0.00180606 Anteisoheptadecanoyllipoteichoic acid (n=24), linked, D-alanine substituted + 0.00858713 Stearoylcardiolipin (B. subtilis) + 0.00858713 Isoheptadecanoylcardiolipin (B. subtilis) + 0.00858713 Anteisoheptadecanoylcardiolipin (B. subtilis) + Protein biosynthesis + DNA replication + RNA transcription -> 45.354 H2O + 41.257 ADP + 41.2491 Phosphate + 0.184902 PPi + 0.00793966 Dimethylbenzimidazole + 0.00793966 Cobinamide + Biomass + 0.00793966 apo-ACP + 0.00722423 Peptidoglycan polymer (n-1 subunits) | cytosol | - | - | -
rxn10199_c: Peptidoglycan subunit synthesis | Undecaprenyl-diphospho-N-acetylmuramoyl--N-acetylglucosamine-L-ala-D-glu-meso-2-6-diaminopimeloyl-D-ala-D-ala + Peptidoglycan polymer (n-1 subunits) <-> Bactoprenyl diphosphate + Peptidoglycan polymer (n subunits) | cytosol | - | 1596__SBML_DOT!SBML_DOT__peg_._1045 or 1596__SBML_DOT!SBML_DOT__peg_._1190 or 1596__SBML_DOT!SBML_DOT__peg_._918 | -
rxn10194_c: Teichoic acid (unsubstituted) export | Prenol-45n teichoic acid + Peptidoglycan polymer (n-1 subunits) -> H+ + Undecaprenylphosphate + glycerol teichoic acid (n=45), linked, unsubstituted | cytosol | 3.6.3.40 | - | -
rxn10196_c: Teichoic acid (D-alanine substituted) export | Prenol-45n teichoic acid-alanine substituted + Peptidoglycan polymer (n-1 subunits) -> H+ + Undecaprenylphosphate + glycerol teichoic acid (n=45), linked, D-ala substituted | cytosol | 3.6.3.40 | - | -
rxn10195_c: Teichoic acid (glucose substituted) export | Prenol-45n teichoic acid-glucose substituted + Peptidoglycan polymer (n-1 subunits) -> H+ + Undecaprenylphosphate + glycerol teichoic acid (n=45), linked, glucose substituted | cytosol | 3.6.3.40 | - | -
rxn12644_c: methionyl aminopeptidase | H2O + ala-L-Thr-L <-> L-Alanine + L-Threonine | cytosol | - | (1596__SBML_DOT!SBML_DOT__peg_._1757 or 1596__SBML_DOT!SBML_DOT__peg_._2940 or 1596__SBML_DOT!SBML_DOT__peg_._661) or (1596__SBML_DOT!SBML_DOT__peg_._645 or 1596__SBML_DOT!SBML_DOT__peg_._720) | -
rxn12639_c: aminopeptidase | H2O + Ala-Gln <-> L-Alanine + L-Glutamine | cytosol | 3.4.13.18 | (1596__SBML_DOT!SBML_DOT__peg_._1757 or 1596__SBML_DOT!SBML_DOT__peg_._2940 or 1596__SBML_DOT!SBML_DOT__peg_._661) or (1596__SBML_DOT!SBML_DOT__peg_._645 or 1596__SBML_DOT!SBML_DOT__peg_._720) | -
rxn12633_c: aminopeptidase | H2O + ala-L-asp-L <-> L-Alanine + L-Aspartate | cytosol | 3.4.13.18 | (1596__SBML_DOT!SBML_DOT__peg_._1757 or 1596__SBML_DOT!SBML_DOT__peg_._2940 or 1596__SBML_DOT!SBML_DOT__peg_._661) or (1596__SBML_DOT!SBML_DOT__peg_._645 or 1596__SBML_DOT!SBML_DOT__peg_._720) | -
rxn12642_c: aminopeptidase | H2O + Ala-His <-> L-Alanine + L-Histidine | cytosol | 3.4.13.18 | (1596__SBML_DOT!SBML_DOT__peg_._1757 or 1596__SBML_DOT!SBML_DOT__peg_._2940 or 1596__SBML_DOT!SBML_DOT__peg_._661) or (1596__SBML_DOT!SBML_DOT__peg_._645 or 1596__SBML_DOT!SBML_DOT__peg_._720) | -
rxn12636_c: methionyl aminopeptidase | H2O + H+ + met-L-ala-L <-> L-Alanine + L-Methionine | cytosol | - | (1596__SBML_DOT!SBML_DOT__peg_._1757 or 1596__SBML_DOT!SBML_DOT__peg_._2940 or 1596__SBML_DOT!SBML_DOT__peg_._661) or (1596__SBML_DOT!SBML_DOT__peg_._645 or 1596__SBML_DOT!SBML_DOT__peg_._720) | -
rxn12635_c: aminopeptidase | H2O + Gly-Met <-> Glycine + L-Methionine | cytosol | 3.4.13.18 | (1596__SBML_DOT!SBML_DOT__peg_._1757 or 1596__SBML_DOT!SBML_DOT__peg_._2940 or 1596__SBML_DOT!SBML_DOT__peg_._661) or (1596__SBML_DOT!SBML_DOT__peg_._645 or 1596__SBML_DOT!SBML_DOT__peg_._720) | -
rxn12845_c: Gly-Leu aminopeptidase | H2O + Gly-Leu <-> Glycine + L-Leucine | cytosol | 3.4.11.2 | (1596__SBML_DOT!SBML_DOT__peg_._1757 or 1596__SBML_DOT!SBML_DOT__peg_._2940 or 1596__SBML_DOT!SBML_DOT__peg_._661) or (1596__SBML_DOT!SBML_DOT__peg_._645 or 1596__SBML_DOT!SBML_DOT__peg_._720) | -
rxn03094_c: Glycodeoxycholate amidohydrolase | H2O + Glycodeoxycholate <-> Glycine + Deoxycholate | cytosol | 3.5.1.24 | 1596__SBML_DOT!SBML_DOT__peg_._985 | -
rxn12645_c: methionyl aminopeptidase | H2O + gly-asn-L <-> Glycine + L-Asparagine | cytosol | - | (1596__SBML_DOT!SBML_DOT__peg_._1757 or 1596__SBML_DOT!SBML_DOT__peg_._2940 or 1596__SBML_DOT!SBML_DOT__peg_._661) or (1596__SBML_DOT!SBML_DOT__peg_._645 or 1596__SBML_DOT!SBML_DOT__peg_._720) | -
rxn03095_c: Taurodeoxycholate amidohydrolase | H2O + Taurodeoxycholate <-> Taurine + Deoxycholate | cytosol | 3.5.1.24 | 1596__SBML_DOT!SBML_DOT__peg_._985 | -
rxn09310_c: thiazole phosphate synthesis | ATP + L-Tyrosine + L-Cysteine + 1-deoxy-D-xylulose5-phosphate -> H2O + CO2 + PPi + AMP + L-Alanine + 2 H+ + 4-Methyl-5--2-phosphoethyl-thiazole + 4-Hydroxy-benzylalcohol | cytosol | - | 1596__SBML_DOT!SBML_DOT__peg_._1823 | -
rxn06062_c: O-Acylcarnitine acylhydrolase | H2O + O-Acylcarnitine <-> Carboxylic acid + H+ + Carnitine | cytosol | 3.1.1.28 | 1596__SBML_DOT!SBML_DOT__peg_._1596 | -
rxn07056_c: rxn07056 | H2O + Amide <-> NH3 + Carboxylic acid | cytosol | 3.5.1.1, 3.5.1.12, 3.5.1.19 | 1596__SBML_DOT!SBML_DOT__peg_._1507 or 1596__SBML_DOT!SBML_DOT__peg_._2077 or 1596__SBML_DOT!SBML_DOT__peg_._2649 or 1596__SBML_DOT!SBML_DOT__peg_._2763 or 1596__SBML_DOT!SBML_DOT__peg_._2949 or 1596__SBML_DOT!SBML_DOT__peg_._3110 or 1596__SBML_DOT!SBML_DOT__peg_._84 | -
rxn10297_c: isohexadecanoyl-lipoteichoic acid synthesis (n=24), linked, unsubstituted | 24 CDPglycerol + Diglucosyl-1,2 diisohexadecanoylglycerol <-> 24 CMP + 24 H+ + Isohexadecanoyllipoteichoic acid (n=24), linked, unsubstituted | cytosol | 2.7.8.12 | 1596__SBML_DOT!SBML_DOT__peg_._1682 or 1596__SBML_DOT!SBML_DOT__peg_._2689 or 1596__SBML_DOT!SBML_DOT__peg_._2952 | -
rxn10324_c: isohexadecanoyl-lipoteichoic acid synthesis (n=24), unlinked, D-alanine substituted | 24 ATP + 24 D-Alanine + Isohexadecanoyllipoteichoic acid (n=24), linked, unsubstituted -> 24 PPi + 24 AMP + 48 H+ + Isohexadecanoyllipoteichoic acid (n=24), linked, D-alanine substituted | cytosol | - | 1596__SBML_DOT!SBML_DOT__peg_._968 or 1596__SBML_DOT!SBML_DOT__peg_._969 | -
rxn10306_c: isohexadecanoyl-lipoteichoic acid synthesis (n=24), linked, glucose substituted | 24 UDP-glucose + Isohexadecanoyllipoteichoic acid (n=24), linked, unsubstituted <-> 24 UDP + Isohexadecanoyllipoteichoic acid (n=24), linked, glucose substituted | cytosol | 2.4.1.52 | 1596__SBML_DOT!SBML_DOT__peg_._1393 or 1596__SBML_DOT!SBML_DOT__peg_._150 | -
rxn13783_c: DNA replication | -> DNA replication | cytosol | - | (1596__SBML_DOT!SBML_DOT__peg_._100 or 1596__SBML_DOT!SBML_DOT__peg_._1253 or 1596__SBML_DOT!SBML_DOT__peg_._99) and (1596__SBML_DOT!SBML_DOT__peg_._1079 or 1596__SBML_DOT!SBML_DOT__peg_._1536) and (1596__SBML_DOT!SBML_DOT__peg_._1177 or 1596__SBML_DOT!SBML_DOT__peg_._1289 or 1596__SBML_DOT!SBML_DOT__peg_._986) and (1596__SBML_DOT!SBML_DOT__peg_._1247 or 1596__SBML_DOT!SBML_DOT__peg_._1436 or 1596__SBML_DOT!SBML_DOT__peg_._1577 or 1596__SBML_DOT!SBML_DOT__peg_._2911 or 1596__SBML_DOT!SBML_DOT__peg_._3302 or 1596__SBML_DOT!SBML_DOT__peg_._783) and (1596__SBML_DOT!SBML_DOT__peg_._148 or 1596__SBML_DOT!SBML_DOT__peg_._634 or 1596__SBML_DOT!SBML_DOT__peg_._653) and (1596__SBML_DOT!SBML_DOT__peg_._1753 or 1596__SBML_DOT!SBML_DOT__peg_._2075) and (1596__SBML_DOT!SBML_DOT__peg_._2499 or 1596__SBML_DOT!SBML_DOT__peg_._275) and 1596__SBML_DOT!SBML_DOT__peg_._1284 and 1596__SBML_DOT!SBML_DOT__peg_._1296 and 1596__SBML_DOT!SBML_DOT__peg_._1400 and 1596__SBML_DOT!SBML_DOT__peg_._1676 and 1596__SBML_DOT!SBML_DOT__peg_._1750 and 1596__SBML_DOT!SBML_DOT__peg_._1752 and 1596__SBML_DOT!SBML_DOT__peg_._2249 and 1596__SBML_DOT!SBML_DOT__peg_._2433 and 1596__SBML_DOT!SBML_DOT__peg_._654 and 1596__SBML_DOT!SBML_DOT__peg_._663 and 1596__SBML_DOT!SBML_DOT__peg_._778 and 1596__SBML_DOT!SBML_DOT__peg_._779 | -
rxn00771_c: ATP:D-ribose-5-phosphate 1-phosphotransferase | ATP + H+ + ribose-5-phosphate <-> ADP + Ribose 1,5-bisphosphate | cytosol | 2.7.1.18 | 1596__SBML_DOT!SBML_DOT__peg_._1299 | -
rxn10225_c: isohexadecanoyl-phosphatidate cytidylyltransferase | CTP + 1,2-diisohexadecanoyl-sn-glycerol 3-phosphate <-> PPi + H+ + CDP-1,2-diisohexadecanoylglycerol | cytosol | 2.7.7.41 | 1596__SBML_DOT!SBML_DOT__peg_._1916 | -
rxn10264_c: isohexadecanoyl-CDPdiacylglycerol:sn-glycerol-3-phosphate 3-phosphatidyltransferase | Glycerol-3-phosphate + CDP-1,2-diisohexadecanoylglycerol <-> CMP + Diisohexadecanoylphosphatidylglycerophosphate | cytosol | 2.7.8.5 | 1596__SBML_DOT!SBML_DOT__peg_._2084 | -
rxn03463_c: rxn03463 | CMP-N-acetylneuraminate + GT1a <-> CMP + H+ + GQ1 | cytosol | 2.4.99.8 | 1596__SBML_DOT!SBML_DOT__peg_._1350 | -
rxn03465_c: Acylneuraminyl hydrolase | Neu5Ac + GT1b <-> H2O + GQ1 | cytosol | 3.2.1.18 | 1596__SBML_DOT!SBML_DOT__peg_._1971 or 1596__SBML_DOT!SBML_DOT__peg_._3355 | -
rxn00816_c: Lactose galactohydrolase | H2O + LACT <-> D-Glucose + Galactose | cytosol | 3.2.1.108, 3.2.1.23 | 1596__SBML_DOT!SBML_DOT__peg_._494 or 1596__SBML_DOT!SBML_DOT__peg_._494 | -
rxn08934_c: Maltodextrin glucosidase (maltopentaose) | H2O + Maltopentaose <-> D-Glucose + Maltotetraose | cytosol | - | 1596__SBML_DOT!SBML_DOT__peg_._1076 or 1596__SBML_DOT!SBML_DOT__peg_._3127 or 1596__SBML_DOT!SBML_DOT__peg_._421 | -
rxn00013_c: D-Glucose-1-phosphate:D-glucose-1-phosphate 6-phosphotransferase | 2 H+ + 2 Glucose-1-phosphate <-> D-Glucose + D-glucose-1,6-biphosphate | cytosol | 2.7.1.41 | 1596__SBML_DOT!SBML_DOT__peg_._3314 | -
rxn08935_c: Maltodextrin glucosidase (maltohexaose) | H2O + Maltohexaose <-> D-Glucose + Maltopentaose | cytosol | - | 1596__SBML_DOT!SBML_DOT__peg_._1076 or 1596__SBML_DOT!SBML_DOT__peg_._3127 or 1596__SBML_DOT!SBML_DOT__peg_._421 | -
rxn08933_c: Maltodextrin glucosidase (maltotetraose) | H2O + Maltotetraose <-> D-Glucose + Amylotriose | cytosol | - | 1596__SBML_DOT!SBML_DOT__peg_._1076 or 1596__SBML_DOT!SBML_DOT__peg_._3127 or 1596__SBML_DOT!SBML_DOT__peg_._421 | -
rxn00223_c: D-glucose aldose-ketose-isomerase | D-Glucose <-> D-Fructose | cytosol | 5.3.1.5 | 1596__SBML_DOT!SBML_DOT__peg_._1689 | -
rxn00547_c: ATP:D-fructose 6-phosphotransferase | ATP + D-Fructose <-> ADP + H+ + D-fructose-6-phosphate | cytosol | 2.7.1.1, 2.7.1.4 | 1596__SBML_DOT!SBML_DOT__peg_._2210 | -
rxn00557_c: ITP:D-fructose-6-phosphate 1-phosphotransferase | ITP + D-fructose-6-phosphate <-> H+ + IDP + D-fructose-1,6-bisphosphate | cytosol | 2.7.1.11 | 1596__SBML_DOT!SBML_DOT__peg_._1741 or 1596__SBML_DOT!SBML_DOT__peg_._1742 or 1596__SBML_DOT!SBML_DOT__peg_._2602 | -
rxn00556_c: UTP:D-fructose-6-phosphate 1-phosphotransferase | UTP + D-fructose-6-phosphate <-> UDP + H+ + D-fructose-1,6-bisphosphate | cytosol | 2.7.1.11 | 1596__SBML_DOT!SBML_DOT__peg_._1741 or 1596__SBML_DOT!SBML_DOT__peg_._1742 or 1596__SBML_DOT!SBML_DOT__peg_._2602 | -
rxn04043_c: ADP:D-fructose-6-phosphate 1-phosphotransferase | ADP + D-fructose-6-phosphate <-> AMP + 2 H+ + D-fructose-1,6-bisphosphate | cytosol | 2.7.1.146 | 1596__SBML_DOT!SBML_DOT__peg_._2044 or 1596__SBML_DOT!SBML_DOT__peg_._381 | -
rxn00554_c: CTP:D-fructose-6-phosphate 1-phosphotransferase | CTP + D-fructose-6-phosphate <-> H+ + CDP + D-fructose-1,6-bisphosphate | cytosol | 2.7.1.11 | 1596__SBML_DOT!SBML_DOT__peg_._1741 or 1596__SBML_DOT!SBML_DOT__peg_._1742 or 1596__SBML_DOT!SBML_DOT__peg_._2602 | -
rxn00559_c: D-mannose-6-phosphate aldose-ketose-isomerase | D-mannose-6-phosphate <-> D-fructose-6-phosphate | cytosol | 5.3.1.8 | 1596__SBML_DOT!SBML_DOT__peg_._2166 | -
rxn00558_c: D-glucose-6-phosphate aldose-ketose-isomerase | D-glucose-6-phosphate <-> D-fructose-6-phosphate | cytosol | 5.3.1.9 | 1596__SBML_DOT!SBML_DOT__peg_._1689 | -
rxn00550_c: beta-D-fructose-2,6-bisphosphate 2-phosphohydrolase | H2O + D-Fructose 2,6-bisphosphate <-> Phosphate + 2 H+ + D-fructose-6-phosphate | cytosol | 3.1.3.46 | 1596__SBML_DOT!SBML_DOT__peg_._631 | -
rxn08936_c: Maltodextrin glucosidase (maltoheptaose) | H2O + Maltoheptaose <-> D-Glucose + Maltohexaose | cytosol | - | 1596__SBML_DOT!SBML_DOT__peg_._1076 or 1596__SBML_DOT!SBML_DOT__peg_._3127 or 1596__SBML_DOT!SBML_DOT__peg_._421 | -
rxn09978_c: beta-glucosidase (methyl-alpha-D-glucoside) | H2O + alpha-Methyl-D-glucoside <-> D-Glucose + Methanol | cytosol | 3.2.1.21 | 1596__SBML_DOT!SBML_DOT__peg_._1971 or 1596__SBML_DOT!SBML_DOT__peg_._3355 | -
rxn09979_c: beta-glucosidase | H2O + beta-Methylglucoside <-> D-Glucose + Methanol | cytosol | 3.2.1.21 | 1596__SBML_DOT!SBML_DOT__peg_._1971 or 1596__SBML_DOT!SBML_DOT__peg_._3355 | -
rxn03462_c: Gal-beta1->3GalNAc-beta1->4Gal-beta1->4Glc-beta1->1'Cer galactohydrolase | H2O + GA1 <-> Galactose + GA2 | cytosol | 3.2.1.23 | 1596__SBML_DOT!SBML_DOT__peg_._494 | -
rxn06752_c: rxn06752 | H2O + GM2 <-> Neu5Ac + GA2 | cytosol | 3.2.1.18 | 1596__SBML_DOT!SBML_DOT__peg_._1971 or 1596__SBML_DOT!SBML_DOT__peg_._3355 | -
rxn06394_c: rxn06394 | Neu5Ac + LacCer <-> H2O + GM3 | cytosol | 3.2.1.18 | 1596__SBML_DOT!SBML_DOT__peg_._1971 or 1596__SBML_DOT!SBML_DOT__peg_._3355 | -
rxn03467_c: rxn03467 | H2O + GT1b <-> Neu5Ac + GD1b | cytosol | 3.2.1.18 | 1596__SBML_DOT!SBML_DOT__peg_._1971 or 1596__SBML_DOT!SBML_DOT__peg_._3355 | -
rxn06760_c: rxn06760 | Neu5Ac + GM1 <-> H2O + GD1a | cytosol | 3.2.1.18 | 1596__SBML_DOT!SBML_DOT__peg_._1971 or 1596__SBML_DOT!SBML_DOT__peg_._3355 | -
rxn03185_c: rxn03185 | CMP-N-acetylneuraminate + GD1a <-> CMP + H+ + GT1b | cytosol | 2.4.99.8 | 1596__SBML_DOT!SBML_DOT__peg_._1350 | -
rxn06759_c: rxn06759 | CMP-N-acetylneuraminate + GM1 <-> CMP + H+ + GD1b | cytosol | 2.4.99.8 | 1596__SBML_DOT!SBML_DOT__peg_._1350 | -
rxn05814_c: ATP:nucleoside-phosphate phosphotransferase | ATP + Nucleoside phosphate <-> ADP + NDP | cytosol | 2.7.4.4 | 1596__SBML_DOT!SBML_DOT__peg_._665 | -
rxn08308_c: CDP-diacylglycerol synthetase (n-C14:1) | CTP + 1,2-ditetradec-7-enoyl-sn-glycerol 3-phosphate <-> PPi + H+ + CDP-1,2-ditetradec-7-enoylglycerol | cytosol | 2.7.7.41 | 1596__SBML_DOT!SBML_DOT__peg_._1916 | -
rxn09110_c: Phosphatidylglycerol synthase (n-C14:1) | Glycerol-3-phosphate + CDP-1,2-ditetradec-7-enoylglycerol <-> CMP + Phosphatidylglycerophosphate ditetradec-7-enoyl | cytosol | 2.7.8.5 | 1596__SBML_DOT!SBML_DOT__peg_._2084 | -
rxn08669_c: Glycerophosphodiester phosphodiesterase (Glycerophosphoglycerol) | H2O + Glycerophosphoglycerol <-> H+ + Glycerol-3-phosphate + Glycerol | cytosol | 3.1.4.46 | 1596__SBML_DOT!SBML_DOT__peg_._1192 or 1596__SBML_DOT!SBML_DOT__peg_._1342 or 1596__SBML_DOT!SBML_DOT__peg_._1409 | -
rxn10262_c: isopentadecanoyl-CDPdiacylglycerol:sn-glycerol-3-phosphate 3-phosphatidyltransferase | Glycerol-3-phosphate + CDP-1,2-diisopentadecanoylglycerol <-> CMP + Diisopentadecanoylphosphatidylglycerophosphate | cytosol | 2.7.8.5 | 1596__SBML_DOT!SBML_DOT__peg_._2084 | -
rxn10263_c: anteisopentadecanoyl-CDPdiacylglycerol:sn-glycerol-3-phosphate 3-phosphatidyltransferase | Glycerol-3-phosphate + CDP-1,2-dianteisopentadecanoylglycerol <-> CMP + Dianteisopentadecanoylphosphatidylglycerophosphate | cytosol | 2.7.8.5 | 1596__SBML_DOT!SBML_DOT__peg_._2084 | -
rxn09111_c: Phosphatidylglycerol synthase (n-C16:0) | Glycerol-3-phosphate + CDP-1,2-dihexadecanoylglycerol <-> CMP + Phosphatidylglycerophosphate dihexadecanoyl | cytosol | 2.7.8.5 | 1596__SBML_DOT!SBML_DOT__peg_._2084 | -
rxn09114_c: Phosphatidylglycerol synthase (n-C18:1) | Glycerol-3-phosphate + CDP-1,2-dioctadec-11-enoylglycerol <-> CMP + Phosphatidylglycerophosphate dioctadec-11-enoyl | cytosol | 2.7.8.5 | 1596__SBML_DOT!SBML_DOT__peg_._2084 | -
rxn09113_c: Phosphatidylglycerol synthase (n-C18:0) | Glycerol-3-phosphate + CDP-1,2-dioctadecanoylglycerol <-> CMP + Phosphatidylglycerophosphate dioctadecanoyl | cytosol | 2.7.8.5 | 1596__SBML_DOT!SBML_DOT__peg_._2084 | -
rxn10260_c: anteisoheptadecanoyl-CDPdiacylglycerol:sn-glycerol-3-phosphate 3-phosphatidyltransferase | Glycerol-3-phosphate + CDP-1,2-dianteisoheptadecanoylglycerol <-> CMP + Dianteisoheptadecanoylphosphatidylglycerophosphate | cytosol | 2.7.8.5 | 1596__SBML_DOT!SBML_DOT__peg_._2084 | -
rxn10266_c: anteisoheptadecanoyl-Phosphatidylglycerophosphate phosphohydrolase | H2O + Dianteisoheptadecanoylphosphatidylglycerophosphate -> Phosphate + H+ + Dianteisoheptadecanoylphosphatidylglycerol | cytosol | 3.1.3.27 | - | -
rxn10338_c: anteisoheptadecanoyl-cardiolipin synthase | 2 Dianteisoheptadecanoylphosphatidylglycerol -> Glycerol + Anteisoheptadecanoylcardiolipin (B. subtilis) | cytosol | - | - | -
rxn09109_c: Phosphatidylglycerol synthase (n-C14:0) | Glycerol-3-phosphate + CDP-1,2-ditetradecanoylglycerol <-> CMP + Phosphatidylglycerophosphate ditetradecanoyl | cytosol | 2.7.8.5 | 1596__SBML_DOT!SBML_DOT__peg_._2084 | -
rxn10259_c: isoheptadecanoyl-CDPdiacylglycerol:sn-glycerol-3-phosphate 3-phosphatidyltransferase | Glycerol-3-phosphate + CDP-1,2-diisoheptadecanoylglycerol <-> CMP + Diisoheptadecanoylphosphatidylglycerophosphate | cytosol | 2.7.8.5 | 1596__SBML_DOT!SBML_DOT__peg_._2084 | -
rxn10265_c: isoheptadecanoyl-Phosphatidylglycerophosphate phosphohydrolase | H2O + Diisoheptadecanoylphosphatidylglycerophosphate -> Phosphate + H+ + Diisoheptadecanoylphosphatidylglycerol | cytosol | 3.1.3.27 | - | -
rxn10337_c: isoheptadecanoyl-cardiolipin synthase | 2 Diisoheptadecanoylphosphatidylglycerol -> Glycerol + Isoheptadecanoylcardiolipin (B. subtilis) | cytosol | - | - | -
rxn10261_c: isotetradecanoyl-CDPdiacylglycerol:sn-glycerol-3-phosphate 3-phosphatidyltransferase | Glycerol-3-phosphate + CDP-1,2-diisotetradecanoylglycerol <-> CMP + Diisotetradecanoylphosphatidylglycerophosphate | cytosol | 2.7.8.5 | 1596__SBML_DOT!SBML_DOT__peg_._2084 | -
rxn09108_c: Phosphatidylglycerol synthase (n-C12:0) | Glycerol-3-phosphate + CDP-1,2-didodecanoylglycerol <-> CMP + Phosphatidylglycerophosphate didodecanoyl | cytosol | 2.7.8.5 | 1596__SBML_DOT!SBML_DOT__peg_._2084 | -
rxn09112_c: Phosphatidylglycerol synthase (n-C16:1) | Glycerol-3-phosphate + CDP-1,2-dihexadec-9-enoylglycerol <-> CMP + Phosphatidylglycerophosphate dihexadec-9-enoyl | cytosol | 2.7.8.5 | 1596__SBML_DOT!SBML_DOT__peg_._2084 | -
rxn08801_c: Lysophospholipase L1 (2-acylglycerophosphotidate, n-C18:0) (periplasm) | H+ + Glycerol-3-phosphate + ocdca -> H2O + 1-octadecanoyl-sn-glycerol 3-phosphate | cytosol | 3.1.1.5 | - | -
rxn09149_c: Phospholipase A2 (phosphatidate, n-C18:0) (periplasm) | 2 H+ + ocdca + 1-octadecanoyl-sn-glycerol 3-phosphate -> H2O + 1,2-dioctadecanoyl-sn-glycerol 3-phosphate | cytosol | 3.1.1.4 | - | -
rxn08311_c: CDP-diacylglycerol synthetase (n-C18:0) | CTP + 1,2-dioctadecanoyl-sn-glycerol 3-phosphate <-> PPi + H+ + CDP-1,2-dioctadecanoylglycerol | cytosol | 2.7.7.41 | 1596__SBML_DOT!SBML_DOT__peg_._1916 | -
rxn08299_c: diacylglycerol kinase (n-C18:0) | ADP + 1,2-dioctadecanoyl-sn-glycerol 3-phosphate -> ATP + 1,2-Diacyl-sn-glycerol dioctadecanoyl | cytosol | 2.7.1.107 | - | -
rxn10282_c: stearoyl-UDP-glucosyltransferase (monoglucosyl) | UDP-glucose + 1,2-Diacyl-sn-glycerol dioctadecanoyl -> UDP + Monoglucosyl-1,2 distearoylglycerol | cytosol | - | - | -
rxn10273_c: stearoyl-UDP-glucosyltransferase (diglucosyl) | UDP-glucose + Monoglucosyl-1,2 distearoylglycerol -> UDP + Diglucosyl-1,2 distearoylglycerol | cytosol | - | - | -
rxn10291_c: stearoyl-lipoteichoic acid synthesis (n=24), linked, unsubstituted | 24 CDPglycerol + Diglucosyl-1,2 distearoylglycerol <-> 24 CMP + 24 H+ + Stearoyllipoteichoic acid (n=24), linked, unsubstituted | cytosol | 2.7.8.12 | 1596__SBML_DOT!SBML_DOT__peg_._1682 or 1596__SBML_DOT!SBML_DOT__peg_._2689 or 1596__SBML_DOT!SBML_DOT__peg_._2952 | -
rxn10300_c: stearoyl-lipoteichoic acid synthesis (n=24), linked, glucose substituted | 24 UDP-glucose + Stearoyllipoteichoic acid (n=24), linked, unsubstituted <-> 24 UDP + Stearoyllipoteichoic acid (n=24), linked, glucose substituted | cytosol | 2.4.1.52 | 1596__SBML_DOT!SBML_DOT__peg_._1393 or 1596__SBML_DOT!SBML_DOT__peg_._150 | -
rxn10318_c: stearoyl-lipoteichoic acid synthesis (n=24), unlinked, D-alanine substituted | 24 ATP + 24 D-Alanine + Stearoyllipoteichoic acid (n=24), linked, unsubstituted -> 24 PPi + 24 AMP + 48 H+ + Stearoyllipoteichoic acid (n=24), linked, D-alanine substituted | cytosol | - | 1596__SBML_DOT!SBML_DOT__peg_._968 or 1596__SBML_DOT!SBML_DOT__peg_._969 | -
rxn10309_c: stearoyl-lipoteichoic acid synthesis (n=24), linked, N-acetylglucosamine substituted | 24 UDP-N-acetylglucosamine + Stearoyllipoteichoic acid (n=24), linked, unsubstituted -> 24 UDP + Stearoyllipoteichoic acid (n=24), linked, N-acetyl-D-glucosamine | cytosol | 2.7.8.- | - | -
rxn10205_c: isoheptadecanoyl-glycerol-3-phosphate O-acyltransferase | Glycerol-3-phosphate + fa11coa -> CoA + 1-isoheptadecanoyl-sn-glycerol 3-phosphate | cytosol | 2.3.1.15 | - | -
rxn10214_c: isoheptadecanoyl-1-acylglycerol-3-phosphate O-acyltransferase | fa11coa + 1-isoheptadecanoyl-sn-glycerol 3-phosphate -> CoA + H+ + 1,2-diisoheptadecanoyl-sn-glycerol 3-phosphate | cytosol | 2.3.1.51 | - | -
rxn10220_c: isoheptadecanoyl-phosphatidate cytidylyltransferase | CTP + 1,2-diisoheptadecanoyl-sn-glycerol 3-phosphate <-> PPi + H+ + CDP-1,2-diisoheptadecanoylglycerol | cytosol | 2.7.7.41 | 1596__SBML_DOT!SBML_DOT__peg_._1916 | -
rxn10226_c: isoheptadecanoyl-CDPdiacylglycerol-serine O-phosphatidyltransferase | L-Serine + CDP-1,2-diisoheptadecanoylglycerol -> CMP + 2 H+ + Diisoheptadecanoylphosphatidylserine | cytosol | 2.7.8.8 | - | -
rxn10232_c: isoheptadecanoyl-phosphatidylserine decarboxylase | 2 H+ + Diisoheptadecanoylphosphatidylserine -> CO2 + Diisoheptadecanoylphosphatidylethanolamine | cytosol | 4.1.1.65 | - | -
rxn10253_c: isoheptadecanoyl-Diacylglycerol kinase | ADP + 1,2-diisoheptadecanoyl-sn-glycerol 3-phosphate -> ATP + 1,2-Diisoheptadecanoyl-sn-glycerol | cytosol | 2.7.1.107 | - | -
rxn10283_c: isoheptadecanoyl-UDP-glucosyltransferase (monoglucosyl) | UDP-glucose + 1,2-Diisoheptadecanoyl-sn-glycerol -> UDP + Monoglucosyl-1,2 diisoheptadecanoylglycerol | cytosol | - | - | -
rxn10274_c: isoheptadecanoyl-UDP-glucosyltransferase (diglucosyl) | UDP-glucose + Monoglucosyl-1,2 diisoheptadecanoylglycerol -> UDP + Diglucosyl-1,2 diisoheptadecanoylglycerol | cytosol | - | - | -
rxn10292_c: isoheptadecanoyl-lipoteichoic acid synthesis (n=24), linked, unsubstituted | 24 CDPglycerol + Diglucosyl-1,2 diisoheptadecanoylglycerol <-> 24 CMP + 24 H+ + Isoheptadecanoyllipoteichoic acid (n=24), linked, unsubstituted | cytosol | 2.7.8.12 | 1596__SBML_DOT!SBML_DOT__peg_._1682 or 1596__SBML_DOT!SBML_DOT__peg_._2689 or 1596__SBML_DOT!SBML_DOT__peg_._2952 | -
rxn10301_c: isoheptadecanoyl-lipoteichoic acid synthesis (n=24), linked, glucose substituted | 24 UDP-glucose + Isoheptadecanoyllipoteichoic acid (n=24), linked, unsubstituted <-> 24 UDP + Isoheptadecanoyllipoteichoic acid (n=24), linked, glucose substituted | cytosol | 2.4.1.52 | 1596__SBML_DOT!SBML_DOT__peg_._1393 or 1596__SBML_DOT!SBML_DOT__peg_._150 | -
rxn10319_c: isoheptadecanoyl-lipoteichoic acid synthesis (n=24), unlinked, D-alanine substituted | 24 ATP + 24 D-Alanine + Isoheptadecanoyllipoteichoic acid (n=24), linked, unsubstituted -> 24 PPi + 24 AMP + 48 H+ + Isoheptadecanoyllipoteichoic acid (n=24), linked, D-alanine substituted | cytosol | - | 1596__SBML_DOT!SBML_DOT__peg_._968 or 1596__SBML_DOT!SBML_DOT__peg_._969 | -
rxn10310_c: isoheptadecanoyl-lipoteichoic acid synthesis (n=24), linked, N-acetylglucosamine substituted | 24 UDP-N-acetylglucosamine + Isoheptadecanoyllipoteichoic acid (n=24), linked, unsubstituted -> 24 UDP + Isoheptadecanoyllipoteichoic acid (n=24), linked, N-acetyl-D-glucosamine | cytosol | 2.7.8.- | - | -
rxn10206_c: anteisoheptadecanoyl-glycerol-3-phosphate O-acyltransferase | Glycerol-3-phosphate + fa12coa -> CoA + 1-anteisoheptadecanoyl-sn-glycerol 3-phosphate | cytosol | 2.3.1.15 | - | -
rxn10215_c: anteisoheptadecanoyl-1-acylglycerol-3-phosphate O-acyltransferase | fa12coa + 1-anteisoheptadecanoyl-sn-glycerol 3-phosphate -> CoA + H+ + 1,2-dianteisoheptadecanoyl-sn-glycerol 3-phosphate | cytosol | 2.3.1.51 | - | -
rxn10221_c: anteisoheptadecanoyl-phosphatidate cytidylyltransferase | CTP + 1,2-dianteisoheptadecanoyl-sn-glycerol 3-phosphate <-> PPi + H+ + CDP-1,2-dianteisoheptadecanoylglycerol | cytosol | 2.7.7.41 | 1596__SBML_DOT!SBML_DOT__peg_._1916 | -
rxn10227_c: anteisoheptadecanoyl-CDPdiacylglycerol-serine O-phosphatidyltransferase | L-Serine + CDP-1,2-dianteisoheptadecanoylglycerol -> CMP + 2 H+ + Dianteisoheptadecanoylphosphatidylserine | cytosol | 2.7.8.8 | - | -
rxn10233_c: anteisoheptadecanoyl-phosphatidylserine decarboxylase | 2 H+ + Dianteisoheptadecanoylphosphatidylserine -> CO2 + Dianteisoheptadecanoylphosphatidylethanolamine | cytosol | 4.1.1.65 | - | -
rxn10254_c: anteisoheptadecanoyl-Diacylglycerol kinase | ADP + 1,2-dianteisoheptadecanoyl-sn-glycerol 3-phosphate -> ATP + 1,2-Dianteisoheptadecanoyl-sn-glycerol | cytosol | 2.7.1.107 | - | -
rxn10284_c: anteisoheptadecanoyl-UDP-glucosyltransferase (monoglucosyl) | UDP-glucose + 1,2-Dianteisoheptadecanoyl-sn-glycerol -> UDP + Monoglucosyl-1,2 dianteisoheptadecanoylglycerol | cytosol | - | - | -
rxn10275_c: anteisoheptadecanoyl-UDP-glucosyltransferase (diglucosyl) | UDP-glucose + Monoglucosyl-1,2 dianteisoheptadecanoylglycerol -> UDP + Diglucosyl-1,2 dianteisoheptadecanoylglycerol | cytosol | - | - | -
rxn10293_c: anteisoheptadecanoyl-lipoteichoic acid synthesis (n=24), linked, unsubstituted | 24 CDPglycerol + Diglucosyl-1,2 dianteisoheptadecanoylglycerol <-> 24 CMP + 24 H+ + Anteisoheptadecanoyllipoteichoic acid (n=24), linked, unsubstituted | cytosol | 2.7.8.12 | 1596__SBML_DOT!SBML_DOT__peg_._1682 or 1596__SBML_DOT!SBML_DOT__peg_._2689 or 1596__SBML_DOT!SBML_DOT__peg_._2952 | -
rxn10302_c: anteisoheptadecanoyl-lipoteichoic acid synthesis (n=24), linked, glucose substituted | 24 UDP-glucose + Anteisoheptadecanoyllipoteichoic acid (n=24), linked, unsubstituted <-> 24 UDP + Anteisoheptadecanoyllipoteichoic acid (n=24), linked, glucose substituted | cytosol | 2.4.1.52 | 1596__SBML_DOT!SBML_DOT__peg_._1393 or 1596__SBML_DOT!SBML_DOT__peg_._150 | -
rxn10320_c: anteisoheptadecanoyl-lipoteichoic acid synthesis (n=24), unlinked, D-alanine substituted | 24 ATP + 24 D-Alanine + Anteisoheptadecanoyllipoteichoic acid (n=24), linked, unsubstituted -> 24 PPi + 24 AMP + 48 H+ + Anteisoheptadecanoyllipoteichoic acid (n=24), linked, D-alanine substituted | cytosol | - | 1596__SBML_DOT!SBML_DOT__peg_._968 or 1596__SBML_DOT!SBML_DOT__peg_._969 | -
rxn10311_c: anteisoheptadecanoyl-lipoteichoic acid synthesis (n=24), linked, N-acetylglucosamine substituted | 24 UDP-N-acetylglucosamine + Anteisoheptadecanoyllipoteichoic acid (n=24), linked, unsubstituted -> 24 UDP + Anteisoheptadecanoyllipoteichoic acid (n=24), linked, N-acetyl-D-glucosamine | cytosol | 2.7.8.- | - | -
rxn08971_c: NADH dehydrogenase (menaquinone-8 & 0 protons) | NADH + H+ + Menaquinone 8 -> NAD + Menaquinol 8 | cytosol | 1.6.5.3 | 1596__SBML_DOT!SBML_DOT__peg_._1761 | -
rxn08976_c: quinone reductase | NADH + H+ + 2-Demethylmenaquinone 8 -> NAD + 2-Demethylmenaquinol 8 | cytosol | 1.6.5.2, 1.6.5.3 | 1596__SBML_DOT!SBML_DOT__peg_._1761 | -
rxn02687_c: rxn02687 | NAD + (R)-Mandelate <-> NADH + H+ + Benzoylformate | cytosol | 1.1.1.379, 1.2.1.- | 1596__SBML_DOT!SBML_DOT__peg_._277 or 1596__SBML_DOT!SBML_DOT__peg_._279 or 1596__SBML_DOT!SBML_DOT__peg_._828 | -
rxn03509_c: 2-Aryl-2-methylmalonate carboxy-lyase | H+ + 2-Aryl-2-methylmalonate <-> CO2 + 2-Arylpropionate | cytosol | 4.1.1.76 | 1596__SBML_DOT!SBML_DOT__peg_._2106 | -
rxn02703_c: ATP:sedoheptulose 1-phosphotransferase | ATP + Volemulose <-> ADP + Sedoheptulose 1-phosphate | cytosol | 2.7.1.3 | 1596__SBML_DOT!SBML_DOT__peg_._683 | -
rxn08521_c: reduced-riboflavin:NAD+ oxidoreductase | NADH + 2 H+ + Riboflavin <-> NAD + Reduced riboflavin | cytosol | 1.5.1.30, 1.5.1.41 | 1596__SBML_DOT!SBML_DOT__peg_._724 | -
rxn02113_c: 2-Acetolactate carboxy-lyase | H+ + ALCTT -> CO2 + ACTN | cytosol | 4.1.1.5 | 1596__SBML_DOT!SBML_DOT__peg_._2905 | -